One subsystem of Dyadobacter_sp_SG02 (AuReMe/HoloInteract), a genome-scale metabolic model of Dyadobacter sp. SG02: 9 reactions and 10 genes.

reaction | equation | compartment | EC | gene rule | PMID
phosphopyruvate hydratase | 2-phospho-D-glycerate ⇌ phosphoenolpyruvate + H2O | cytosol | - | BMW93_RS19430 | -
pyruvate kinase | H+ + phosphoenolpyruvate + ADP → pyruvate + ATP | cytosol | - | BMW93_RS22870 | -
2,3-bisphosphoglycerate-independent phosphoglycerate mutase | 2-phospho-D-glycerate ⇌ 3-phospho-D-glycerate | cytosol | - | BMW93_RS19440 | -
phosphoglycerate kinase | 3-phospho-D-glycerate + ATP ⇌ 3-phospho-D-glyceroyl phosphate + ADP | cytosol | - | BMW93_RS15455 | -
type I glyceraldehyde-3-phosphate dehydrogenase | D-glyceraldehyde 3-phosphate + phosphate + NAD+ ⇌ H+ + 3-phospho-D-glyceroyl phosphate + NADH | cytosol | - | BMW93_RS27745 | -
glucose-6-phosphate isomerase | α-D-glucose 6-phosphate ⇌ β-D-fructofuranose 6-phosphate | cytosol | - | BMW93_RS13485 | -
6-phosphofructokinase | ATP + β-D-fructofuranose 6-phosphate → H+ + ADP + β-D-fructofuranose 1,6-bisphosphate | cytosol | - | BMW93_RS07910 | -
class II fructose-bisphosphate aldolase | β-D-fructofuranose 1,6-bisphosphate ⇌ D-glyceraldehyde 3-phosphate + glycerone phosphate | cytosol | - | (BMW93_RS23995) or (BMW93_RS15505) | -
triose-phosphate isomerase | D-glyceraldehyde 3-phosphate ⇌ glycerone phosphate | cytosol | - | BMW93_RS12565 | -

Genes: BMW93_RS19430, BMW93_RS19440, BMW93_RS07910, BMW93_RS23995, BMW93_RS15505, BMW93_RS27745, BMW93_RS22870, BMW93_RS13485, BMW93_RS15455, BMW93_RS12565

Subsystem: glycolysis III (from glucose)